A KEGG organism pathway
Organism: Devosia sp. H5989 (Prokaryotes > Bacteria > Alphaproteobacteria > Devosia) (part 2 of 8)
The steps and any description are KEGG's general ones. This genome's genes are matched to them by orthology.

[Reaction sequence 7]
10. 1-(5'-Phosphoribosyl)-5-amino-4-imidazolecarboxamide <=> 1-(5'-Phosphoribosyl)-5-formamido-4-imidazolecarboxamide. 10-Formyltetrahydrofolate + 1-(5'-Phosphoribosyl)-5-amino-4-imidazolecarboxamide <=> Tetrahydrofolate + 1-(5'-Phosphoribosyl)-5-formamido-4-imidazolecarboxamide (R04560, EC 2.1.2.3). Catalysed by phosphoribosylaminoimidazolecarboxamide formyltransferase / IMP cyclohydrolase: purH (XM25_17160).
11. 1-(5'-Phosphoribosyl)-5-formamido-4-imidazolecarboxamide <=> IMP. IMP + H2O <=> 1-(5'-Phosphoribosyl)-5-formamido-4-imidazolecarboxamide (R01127, EC 3.5.4.10). Catalysed by phosphoribosylaminoimidazolecarboxamide formyltransferase / IMP cyclohydrolase: purH.

[Reaction sequence 8]
1. alpha-D-Glucose <=> alpha-D-Glucose 6-phosphate. ATP + alpha-D-Glucose <=> ADP + alpha-D-Glucose 6-phosphate (R01786, EC 2.7.1.2). Catalysed by glucokinase: XM25_08580.
2. alpha-D-Glucose 6-phosphate <=> D-Fructose 6-phosphate. Reaction R13199 (XM25_06840), as in step 9 of reaction sequence 4.
3. D-Fructose 6-phosphate <=> D-Fructose 1,6-bisphosphate. ATP + D-Fructose 6-phosphate <=> ADP + D-Fructose 1,6-bisphosphate (R00756, EC 2.7.1.11). Catalysed by 6-phosphofructokinase 2: XM25_08590.
4. D-Fructose 1,6-bisphosphate <=> Glycerone phosphate + D-Glyceraldehyde 3-phosphate. Reaction R01068 (XM25_14340, XM25_03240, XM25_08595), as in step 5 of reaction sequence 2.
5. Glycerone phosphate <=> D-Glyceraldehyde 3-phosphate. Reaction R01015 (XM25_06100), as in step 4 of reaction sequence 2.
6. D-Glyceraldehyde 3-phosphate <=> 3-Phospho-D-glyceroyl phosphate. Reaction R01061 (gapA), as in step 3 of reaction sequence 2.
7. 3-Phospho-D-glyceroyl phosphate <=> 3-Phospho-D-glycerate. Reaction R01512 (pgk), as in step 2 of reaction sequence 2.
8. 3-Phospho-D-glycerate <=> 2-Phospho-D-glycerate. 2-Phospho-D-glycerate <=> 3-Phospho-D-glycerate (R01518, EC 5.4.2.11). Catalysed by 2,3-bisphosphoglycerate-dependent phosphoglycerate mutase: XM25_17750.
9. 2-Phospho-D-glycerate <=> Phosphoenolpyruvate. 2-Phospho-D-glycerate <=> Phosphoenolpyruvate + H2O (R00658, EC 4.2.1.11). Catalysed by enolase 1/2/3: eno (XM25_06765).
10. Phosphoenolpyruvate <=> Pyruvate. ATP + Pyruvate <=> ADP + Phosphoenolpyruvate (R00200, EC 2.7.1.40). Catalysed by pyruvate kinase: XM25_19310.

[Reaction sequence 9]
1. L-Aspartate <=> 4-Phospho-L-aspartate. ATP + L-Aspartate <=> ADP + 4-Phospho-L-aspartate (R00480, EC 2.7.2.4). Catalysed by aspartate kinase: XM25_02190, XM25_15525.
2. 4-Phospho-L-aspartate <=> L-Aspartate 4-semialdehyde. L-Aspartate 4-semialdehyde + Orthophosphate + NADP+ <=> 4-Phospho-L-aspartate + NADPH + H+ (R02291, EC 1.2.1.11). Catalysed by aspartate-semialdehyde dehydrogenase: XM25_17395.
3. L-Aspartate 4-semialdehyde <=> (2S,4S)-4-Hydroxy-2,3,4,5-tetrahydrodipicolinate. L-Aspartate 4-semialdehyde + Pyruvate <=> (2S,4S)-4-Hydroxy-2,3,4,5-tetrahydrodipicolinate + H2O (R10147, EC 4.3.3.7). Catalysed by 4-hydroxy-tetrahydrodipicolinate synthase: XM25_02110, XM25_02365, XM25_05450, XM25_08790, XM25_13620, XM25_15805.
4. (2S,4S)-4-Hydroxy-2,3,4,5-tetrahydrodipicolinate <=> 2,3,4,5-Tetrahydrodipicolinate. 2,3,4,5-Tetrahydrodipicolinate + NAD+ + H2O <=> (2S,4S)-4-Hydroxy-2,3,4,5-tetrahydrodipicolinate + NADH + H+ (R04198, EC 1.17.1.8). Catalysed by 4-hydroxy-tetrahydrodipicolinate reductase: XM25_17745. Alternatively: 2,3,4,5-Tetrahydrodipicolinate + NADP+ + H2O <=> (2S,4S)-4-Hydroxy-2,3,4,5-tetrahydrodipicolinate + NADPH + H+ (R04199, EC 1.17.1.8). Catalysed by 4-hydroxy-tetrahydrodipicolinate reductase: XM25_17745.
5. 2,3,4,5-Tetrahydrodipicolinate <=> N-Succinyl-2-L-amino-6-oxoheptanedioate. Succinyl-CoA + 2,3,4,5-Tetrahydrodipicolinate + H2O <=> CoA + N-Succinyl-2-L-amino-6-oxoheptanedioate (R04365, EC 2.3.1.117). Catalysed by 2,3,4,5-tetrahydropyridine-2,6-dicarboxylate N-succinyltransferase: XM25_20360.
6. N-Succinyl-2-L-amino-6-oxoheptanedioate <=> N-Succinyl-LL-2,6-diaminoheptanedioate. N-Succinyl-LL-2,6-diaminoheptanedioate + 2-Oxoglutarate <=> N-Succinyl-2-L-amino-6-oxoheptanedioate + L-Glutamate (R04475, EC 2.6.1.17). Catalysed by acetylornithine/N-succinyldiaminopimelate aminotransferase: XM25_22355.
7. N-Succinyl-LL-2,6-diaminoheptanedioate <=> LL-2,6-Diaminoheptanedioate. N-Succinyl-LL-2,6-diaminoheptanedioate + H2O <=> Succinate + LL-2,6-Diaminoheptanedioate (R02734, EC 3.5.1.18). Catalysed by succinyl-diaminopimelate desuccinylase: XM25_20370, XM25_22160.
8. LL-2,6-Diaminoheptanedioate <=> meso-2,6-Diaminoheptanedioate (R02735, EC 5.1.1.7). Catalysed by diaminopimelate epimerase: XM25_16415.
9. meso-2,6-Diaminoheptanedioate <=> L-Lysine. meso-2,6-Diaminoheptanedioate <=> L-Lysine + CO2 (R00451, EC 4.1.1.20). Catalysed by diaminopimelate decarboxylase: XM25_16070.

[Reaction sequence 10]
1. ADP <=> dADP. dADP + Thioredoxin disulfide + H2O <=> Thioredoxin + ADP (R02017, EC 1.17.4.1). Catalysed by ribonucleoside-diphosphate reductase alpha chain: XM25_08275, XM25_08305; ribonucleoside-diphosphate reductase beta chain: XM25_08310.
2. dADP <=> dATP. ATP + dADP <=> ADP + dATP (R01137, EC 2.7.4.6). Catalysed by nucleoside-diphosphate kinase: ndk (XM25_05045).
3. New starting compound: GDP <=> dGDP. dGDP + Thioredoxin disulfide + H2O <=> GDP + Thioredoxin (R02019, EC 1.17.4.1). Catalysed by ribonucleoside-diphosphate reductase alpha chain: XM25_08275, XM25_08305; ribonucleoside-diphosphate reductase beta chain: XM25_08310.
4. dGDP <=> dGTP. ATP + dGDP <=> ADP + dGTP (R01857, EC 2.7.4.6). Catalysed by nucleoside-diphosphate kinase: ndk.
5. New starting compound: CDP <=> dCDP. dCDP + Thioredoxin disulfide + H2O <=> Thioredoxin + CDP (R02024, EC 1.17.4.1). Catalysed by ribonucleoside-diphosphate reductase alpha chain: XM25_08275, XM25_08305; ribonucleoside-diphosphate reductase beta chain: XM25_08310.
6. dCDP <=> dCTP. ATP + dCDP <=> ADP + dCTP (R02326, EC 2.7.4.6). Catalysed by nucleoside-diphosphate kinase: ndk.
7. New starting compound: UDP <=> dUDP. dUDP + Thioredoxin disulfide + H2O <=> Thioredoxin + UDP (R02018, EC 1.17.4.1). Catalysed by ribonucleoside-diphosphate reductase alpha chain: XM25_08275, XM25_08305; ribonucleoside-diphosphate reductase beta chain: XM25_08310.
8. dUDP <=> dUTP. ATP + dUDP <=> ADP + dUTP (R02331, EC 2.7.4.6). Catalysed by nucleoside-diphosphate kinase: ndk.

[Reaction sequence 11]
1. Phosphoenolpyruvate + D-Erythrose 4-phosphate <=> 2-Dehydro-3-deoxy-D-arabino-heptonate 7-phosphate. Phosphoenolpyruvate + D-Erythrose 4-phosphate + H2O <=> 2-Dehydro-3-deoxy-D-arabino-heptonate 7-phosphate + Orthophosphate (R01826, EC 2.5.1.54). Catalysed by 3-deoxy-7-phosphoheptulonate synthase: XM25_03045, DAHP_synth_1 (XM25_12205).
2. 2-Dehydro-3-deoxy-D-arabino-heptonate 7-phosphate <=> 3-Dehydroquinate. 2-Dehydro-3-deoxy-D-arabino-heptonate 7-phosphate <=> 3-Dehydroquinate + Orthophosphate (R03083, EC 4.2.3.4). Catalysed by 3-dehydroquinate synthase: XM25_15635.
3. 3-Dehydroquinate <=> 3-Dehydroshikimate. 3-Dehydroquinate <=> 3-Dehydroshikimate + H2O (R03084, EC 4.2.1.10). Catalysed by 3-dehydroquinate dehydratase II: XM25_01100, XM25_08225.
4. 3-Dehydroshikimate <=> Shikimate. Shikimate + NADP+ <=> 3-Dehydroshikimate + NADPH + H+ (R02413, EC 1.1.1.25). Catalysed by shikimate dehydrogenase: XM25_17655.
5. Shikimate <=> Shikimate 3-phosphate. ATP + Shikimate <=> ADP + Shikimate 3-phosphate (R02412, EC 2.7.1.71). Catalysed by shikimate kinase: XM25_15630.
6. Shikimate 3-phosphate <=> 5-O-(1-Carboxyvinyl)-3-phosphoshikimate. Phosphoenolpyruvate + Shikimate 3-phosphate <=> Orthophosphate + 5-O-(1-Carboxyvinyl)-3-phosphoshikimate (R03460, EC 2.5.1.19). Catalysed by 3-phosphoshikimate 1-carboxyvinyltransferase: XM25_08115.
7. 5-O-(1-Carboxyvinyl)-3-phosphoshikimate <=> Chorismate. 5-O-(1-Carboxyvinyl)-3-phosphoshikimate <=> Chorismate + Orthophosphate (R01714, EC 4.2.3.5). Catalysed by chorismate synthase: XM25_01735.

[Reaction sequence 12]
1. D-Fructose 6-phosphate <=> D-Glucosamine 6-phosphate. L-Glutamine + D-Fructose 6-phosphate <=> L-Glutamate + D-Glucosamine 6-phosphate (R00768, EC 2.6.1.16). Catalysed by glutamine---fructose-6-phosphate transaminase (isomerizing): XM25_05405, XM25_06815.
2. D-Glucosamine 6-phosphate <=> alpha-D-Glucosamine 1-phosphate. alpha-D-Glucosamine 1-phosphate <=> D-Glucosamine 6-phosphate (R02060, EC 5.4.2.10). Catalysed by phosphoglucosamine mutase: glmM (XM25_14210).
3. alpha-D-Glucosamine 1-phosphate <=> N-Acetyl-alpha-D-glucosamine 1-phosphate. Acetyl-CoA + alpha-D-Glucosamine 1-phosphate <=> CoA + N-Acetyl-alpha-D-glucosamine 1-phosphate (R05332, EC 2.3.1.157). Catalysed by bifunctional UDP-N-acetylglucosamine pyrophosphorylase / glucosamine-1-phosphate N-acetyltransferase: glmU (XM25_06820).
4. N-Acetyl-alpha-D-glucosamine 1-phosphate <=> UDP-N-acetyl-alpha-D-glucosamine. UTP + N-Acetyl-alpha-D-glucosamine 1-phosphate <=> Diphosphate + UDP-N-acetyl-alpha-D-glucosamine (R00416, EC 2.7.7.23). Catalysed by bifunctional UDP-N-acetylglucosamine pyrophosphorylase / glucosamine-1-phosphate N-acetyltransferase: glmU.
5. UDP-N-acetyl-alpha-D-glucosamine <=> UDP-N-acetyl-3-(1-carboxyvinyl)-D-glucosamine. Phosphoenolpyruvate + UDP-N-acetyl-alpha-D-glucosamine <=> UDP-N-acetyl-3-(1-carboxyvinyl)-D-glucosamine + Orthophosphate (R00660, EC 2.5.1.7). Catalysed by UDP-N-acetylglucosamine 1-carboxyvinyltransferase: XM25_00130.
6. UDP-N-acetyl-3-(1-carboxyvinyl)-D-glucosamine <=> UDP-N-acetylmuramate. UDP-N-acetylmuramate + NAD+ <=> UDP-N-acetyl-3-(1-carboxyvinyl)-D-glucosamine + NADH + H+ (R03191, EC 1.3.1.98). Catalysed by UDP-N-acetylmuramate dehydrogenase: XM25_08660. Alternatively: UDP-N-acetylmuramate + NADP+ <=> UDP-N-acetyl-3-(1-carboxyvinyl)-D-glucosamine + NADPH + H+ (R03192, EC 1.3.1.98). Catalysed by UDP-N-acetylmuramate dehydrogenase: XM25_08660.

[Reaction sequence 13]
1. Chorismate <=> Anthranilate. Chorismate + Ammonia <=> Anthranilate + Pyruvate + H2O (R00985, EC 4.1.3.27). Catalysed by anthranilate synthase component I: XM25_06090; anthranilate synthase component II: XM25_06085. Alternatively: Chorismate + L-Glutamine <=> Anthranilate + Pyruvate + L-Glutamate (R00986, EC 4.1.3.27). Catalysed by anthranilate synthase component I: XM25_06090; anthranilate synthase component II: XM25_06085.
2. Anthranilate <=> N-(5-Phospho-D-ribosyl)anthranilate. N-(5-Phospho-D-ribosyl)anthranilate + Diphosphate <=> Anthranilate + 5-Phospho-alpha-D-ribose 1-diphosphate (R01073, EC 2.4.2.18). Catalysed by anthranilate phosphoribosyltransferase: XM25_06080.
3. N-(5-Phospho-D-ribosyl)anthranilate <=> 1-(2-Carboxyphenylamino)-1-deoxy-D-ribulose 5-phosphate (R03509, EC 5.3.1.24). Catalysed by phosphoribosylanthranilate isomerase: XM25_19490.
4. 1-(2-Carboxyphenylamino)-1-deoxy-D-ribulose 5-phosphate <=> Indoleglycerol phosphate. 1-(2-Carboxyphenylamino)-1-deoxy-D-ribulose 5-phosphate <=> Indoleglycerol phosphate + CO2 + H2O (R03508, EC 4.1.1.48). Catalysed by indole-3-glycerol phosphate synthase: XM25_06075.
5. Indoleglycerol phosphate <=> L-Tryptophan. L-Serine + Indoleglycerol phosphate <=> L-Tryptophan + D-Glyceraldehyde 3-phosphate + H2O (R02722, EC 4.2.1.20). Catalysed by tryptophan synthase alpha chain: trpA (XM25_19480); tryptophan synthase beta chain: XM25_19485.

[Reaction sequence 14]
1. L-Glutamate <=> N-Acetyl-L-glutamate. Acetyl-CoA + L-Glutamate <=> CoA + N-Acetyl-L-glutamate (R00259, EC 2.3.1.1). Catalysed by glutamate N-acetyltransferase / amino-acid N-acetyltransferase: XM25_15585; N-acetylglutamate synthase: XM25_16055.
2. N-Acetyl-L-glutamate <=> N-Acetyl-L-glutamate 5-phosphate. ATP + N-Acetyl-L-glutamate <=> ADP + N-Acetyl-L-glutamate 5-phosphate (R02649, EC 2.7.2.8). Catalysed by acetylglutamate kinase: XM25_20315.
3. N-Acetyl-L-glutamate 5-phosphate <=> N-Acetyl-L-glutamate 5-semialdehyde. N-Acetyl-L-glutamate 5-semialdehyde + Orthophosphate + NADP+ <=> N-Acetyl-L-glutamate 5-phosphate + NADPH + H+ (R03443, EC 1.2.1.38). Catalysed by N-acetyl-gamma-glutamyl-phosphate reductase: XM25_17445.
4. N-Acetyl-L-glutamate 5-semialdehyde <=> N-Acetylornithine. N-Acetylornithine + 2-Oxoglutarate <=> N-Acetyl-L-glutamate 5-semialdehyde + L-Glutamate (R02283, EC 2.6.1.11). Catalysed by acetylornithine/N-succinyldiaminopimelate aminotransferase: XM25_22355.
5. N-Acetylornithine <=> L-Ornithine. N-Acetylornithine + H2O <=> Acetate + L-Ornithine (R00669, EC 3.5.1.16). Catalysed by acetylornithine deacetylase: XM25_06245. Alternatively: N-Acetylornithine + L-Glutamate <=> L-Ornithine + N-Acetyl-L-glutamate (R02282, EC 2.3.1.35). Catalysed by glutamate N-acetyltransferase / amino-acid N-acetyltransferase: XM25_15585.

[Reaction sequence 15]
1. Uracil <=> 5,6-Dihydrouracil. 5,6-Dihydrouracil + NAD+ <=> Uracil + NADH + H+ (R00977, EC 1.3.1.1). Catalysed by dihydropyrimidine dehydrogenase (NAD+) subunit PreT: XM25_18055; dihydropyrimidine dehydrogenase (NAD+) subunit PreA: XM25_18050.
2. 5,6-Dihydrouracil <=> 3-Ureidopropionate. 5,6-Dihydrouracil + H2O <=> 3-Ureidopropionate (R02269, EC 3.5.2.2). Catalysed by dihydropyrimidinase: XM25_17995.
3. 3-Ureidopropionate <=> beta-Alanine. 3-Ureidopropionate + H2O <=> beta-Alanine + CO2 + Ammonia (R00905, EC 3.5.1.6). Catalysed by beta-ureidopropionase / N-carbamoyl-L-amino-acid hydrolase: XM25_18005, XM25_20550.
4. New starting compound: Thymine <=> (R)-5,6-Dihydrothymine. (R)-5,6-Dihydrothymine + NAD+ <=> Thymine + NADH + H+ (R11026, EC 1.3.1.1). Catalysed by dihydropyrimidine dehydrogenase (NAD+) subunit PreT: XM25_18055; dihydropyrimidine dehydrogenase (NAD+) subunit PreA: XM25_18050.
5. (R)-5,6-Dihydrothymine <=> (R)-3-Ureidoisobutyrate. (R)-5,6-Dihydrothymine + H2O <=> (R)-3-Ureidoisobutyrate (R03055, EC 3.5.2.2). Catalysed by dihydropyrimidinase: XM25_17995.
6. (R)-3-Ureidoisobutyrate <=> (R)-3-Amino-2-methylpropanoate. (R)-3-Ureidoisobutyrate + H2O <=> (R)-3-Amino-2-methylpropanoate + CO2 + Ammonia (R04666, EC 3.5.1.6). Catalysed by beta-ureidopropionase / N-carbamoyl-L-amino-acid hydrolase: XM25_18005, XM25_20550.

[Reaction sequence 16]
1. UDP <=> dUDP. Reaction R02018 (XM25_08275, XM25_08305, XM25_08310), as in step 7 of reaction sequence 10.
2. dUDP <=> dUTP. Reaction R02331 (ndk), as in step 8 of reaction sequence 10.
3. dUTP <=> dUMP. dUTP + H2O <=> dUMP + Diphosphate (R02100, EC 3.6.1.23). Catalysed by dUTP diphosphatase: XM25_18330.
4. dUMP <=> dTMP. dUMP + 5,10-Methylenetetrahydrofolate <=> Dihydrofolate + dTMP (R02101, EC 2.1.1.45). Catalysed by thymidylate synthase: XM25_10970.
5. dTMP <=> dTDP. ATP + dTMP <=> ADP + dTDP (R02094, EC 2.7.4.9). Catalysed by dTMP kinase: XM25_06640.
6. dTDP <=> dTTP. ATP + dTDP <=> ADP + dTTP (R02093, EC 2.7.4.6). Catalysed by nucleoside-diphosphate kinase: ndk.

[Reaction sequence 17 (genes listed for only part of it)]
1. AMP <=> IMP. Reaction R00181. No gene is listed for this step.
2. IMP <=> Inosine. IMP + H2O <=> Inosine + Orthophosphate (R01126, EC 3.1.3.5). Catalysed by 5'/3'-nucleotidase: XM25_07295; 5'-nucleotidase / UDP-sugar diphosphatase: XM25_12640.
3. From the substrate of step 1: AMP <=> Adenosine. AMP + H2O <=> Adenosine + Orthophosphate (R00183, EC 3.1.3.5). Catalysed by 5'/3'-nucleotidase: XM25_07295; 5'-nucleotidase / UDP-sugar diphosphatase: XM25_12640.
4. Adenosine <=> Inosine. Adenosine + H2O <=> Inosine + Ammonia (R01560, EC 3.5.4.4). Catalysed by purine-nucleoside/S-methyl-5'-thioadenosine phosphorylase / adenosine deaminase: XM25_12280.
5. Inosine <=> Hypoxanthine. Inosine + Orthophosphate <=> Hypoxanthine + alpha-D-Ribose 1-phosphate (R01863, EC 2.4.2.1). Catalysed by purine-nucleoside phosphorylase: XM25_17455; purine-nucleoside/S-methyl-5'-thioadenosine phosphorylase / adenosine deaminase: XM25_12280.
6. Hypoxanthine <=> Xanthine. Hypoxanthine + NAD+ + H2O <=> Xanthine + NADH + H+ (R01768, EC 1.17.1.4). Catalysed by xanthine dehydrogenase small subunit: XM25_12625; xanthine dehydrogenase large subunit: XM25_12620.
7. Xanthine <=> Urate. Xanthine + NAD+ + H2O <=> Urate + NADH + H+ (R02103, EC 1.17.1.4). Catalysed by xanthine dehydrogenase small subunit: XM25_12625; xanthine dehydrogenase large subunit: XM25_12620.

[Reaction sequence 18]
1. IMP <=> Xanthosine 5'-phosphate. IMP + NAD+ + H2O <=> Xanthosine 5'-phosphate + NADH + H+ (R01130, EC 1.1.1.205). Catalysed by IMP dehydrogenase: XM25_04725.
2. Xanthosine 5'-phosphate <=> GMP. ATP + Xanthosine 5'-phosphate + Ammonia <=> AMP + Diphosphate + GMP (R01230, EC 6.3.5.2). Catalysed by GMP synthase (glutamine-hydrolysing): guaA (XM25_04755). Alternatively: ATP + Xanthosine 5'-phosphate + L-Glutamine + H2O <=> AMP + Diphosphate + GMP + L-Glutamate (R01231, EC 6.3.5.2). Catalysed by GMP synthase (glutamine-hydrolysing): guaA.
3. GMP <=> GDP. ATP + GMP <=> ADP + GDP (R00332, EC 2.7.4.8). Catalysed by guanylate kinase: XM25_04960.
4. GDP <=> GTP. ATP + GDP <=> ADP + GTP (R00330, EC 2.7.4.6). Catalysed by nucleoside-diphosphate kinase: ndk.

[Reaction sequence 19]
1. UMP <=> UDP. ATP + UMP <=> ADP + UDP (R00158, EC 2.7.4.22). Catalysed by uridylate kinase: pyrH (XM25_05945).
2. UDP <=> UTP. ATP + UDP <=> ADP + UTP (R00156, EC 2.7.4.6). Catalysed by nucleoside-diphosphate kinase: ndk.
3. UTP <=> CTP. ATP + UTP + Ammonia <=> ADP + Orthophosphate + CTP (R00571, EC 6.3.4.2). Catalysed by CTP synthase: XM25_06110. Alternatively: ATP + UTP + L-Glutamine + H2O <=> ADP + Orthophosphate + CTP + L-Glutamate (R00573, EC 6.3.4.2). Catalysed by CTP synthase: XM25_06110.
4. CTP <=> CDP. ATP + CDP <=> ADP + CTP (R00570, EC 2.7.4.6). Catalysed by nucleoside-diphosphate kinase: ndk.

[Reaction sequence 20]
1. L-Aspartate <=> 4-Phospho-L-aspartate. Reaction R00480 (XM25_02190, XM25_15525), as in step 1 of reaction sequence 9.
2. 4-Phospho-L-aspartate <=> L-Aspartate 4-semialdehyde. Reaction R02291 (XM25_17395), as in step 2 of reaction sequence 9.
3. L-Aspartate 4-semialdehyde <=> L-2,4-Diaminobutanoate. L-Glutamate + L-Aspartate 4-semialdehyde <=> 2-Oxoglutarate + L-2,4-Diaminobutanoate (R06977, EC 2.6.1.76). Catalysed by diaminobutyrate-2-oxoglutarate transaminase: XM25_02175.
4. L-2,4-Diaminobutanoate <=> N(gamma)-Acetyldiaminobutyrate. L-2,4-Diaminobutanoate + Acetyl-CoA <=> N(gamma)-Acetyldiaminobutyrate + CoA (R06978, EC 2.3.1.178). Catalysed by L-2,4-diaminobutyric acid acetyltransferase: XM25_02170.
5. N(gamma)-Acetyldiaminobutyrate <=> Ectoine. N(gamma)-Acetyldiaminobutyrate <=> H2O + Ectoine (R06979, EC 4.2.1.108). Catalysed by L-ectoine synthase: XM25_02180.

[Reaction sequence 21]
1. D-Glucuronate <=> D-Fructuronate (R01482, EC 5.3.1.12). Catalysed by glucuronate isomerase: XM25_02460.
2. D-Fructuronate <=> D-Mannonate. D-Mannonate + NAD+ <=> D-Fructuronate + NADH + H+ (R02454, EC 1.1.1.57). Catalysed by fructuronate reductase: XM25_03820, XM25_08950.
3. D-Mannonate <=> 2-Dehydro-3-deoxy-D-gluconate. D-Mannonate <=> 2-Dehydro-3-deoxy-D-gluconate + H2O (R05606, EC 4.2.1.8). Catalysed by mannonate dehydratase: XM25_02450, XM25_03825, XM25_15130.
4. 2-Dehydro-3-deoxy-D-gluconate <=> 2-Dehydro-3-deoxy-6-phospho-D-gluconate. ATP + 2-Dehydro-3-deoxy-D-gluconate <=> ADP + 2-Dehydro-3-deoxy-6-phospho-D-gluconate (R01541, EC 2.7.1.45). Catalysed by 2-dehydro-3-deoxygluconokinase: XM25_22275.
5. 2-Dehydro-3-deoxy-6-phospho-D-gluconate <=> Pyruvate + D-Glyceraldehyde 3-phosphate. 2-Dehydro-3-deoxy-6-phospho-D-gluconate <=> D-Glyceraldehyde 3-phosphate + Pyruvate (R05605, EC 4.1.2.14). Catalysed by 2-dehydro-3-deoxyphosphogluconate aldolase / (4S)-4-hydroxy-2-oxoglutarate aldolase: XM25_14800.

[Reaction sequence 22]
1. L-Aspartate <=> Iminoaspartate. L-Aspartate + Oxygen <=> Iminoaspartate + Hydrogen peroxide (R00481, EC 1.4.3.16). Catalysed by L-aspartate oxidase: XM25_14870.
2. Iminoaspartate <=> Quinolinate. Quinolinate + 2 H2O + Orthophosphate <=> Iminoaspartate + Glycerone phosphate (R04292, EC 2.5.1.72). Catalysed by quinolinate synthase: XM25_14795.
3. Quinolinate <=> Nicotinate D-ribonucleotide. Nicotinate D-ribonucleotide + Diphosphate + CO2 <=> Quinolinate + 5-Phospho-alpha-D-ribose 1-diphosphate (R03348, EC 2.4.2.19). Catalysed by nicotinate-nucleotide pyrophosphorylase (carboxylating): XM25_03145.
4. Nicotinate D-ribonucleotide <=> Deamino-NAD+. ATP + Nicotinate D-ribonucleotide <=> Diphosphate + Deamino-NAD+ (R03005, EC 2.7.7.18). Catalysed by nicotinate-nucleotide adenylyltransferase: XM25_16325.
5. Deamino-NAD+ <=> NAD+. ATP + Deamino-NAD+ + Ammonia <=> AMP + Diphosphate + NAD+ (R00189, EC 6.3.1.5). Catalysed by NAD+ synthase: XM25_03060.

[Reaction sequence 23]
1. D-Galactonate <=> 2-Dehydro-3-deoxy-D-galactonate. D-Galactonate <=> 2-Dehydro-3-deoxy-D-galactonate + H2O (R03033, EC 4.2.1.6). Catalysed by galactonate dehydratase: XM25_04215.
2. 2-Dehydro-3-deoxy-D-galactonate <=> 2-Dehydro-3-deoxy-6-phospho-D-galactonate. ATP + 2-Dehydro-3-deoxy-D-galactonate <=> ADP + 2-Dehydro-3-deoxy-6-phospho-D-galactonate (R03387, EC 2.7.1.58). Catalysed by 2-dehydro-3-deoxygalactonokinase: XM25_06030.
3. 2-Dehydro-3-deoxy-6-phospho-D-galactonate <=> D-Glyceraldehyde 3-phosphate. 2-Dehydro-3-deoxy-6-phospho-D-galactonate <=> Pyruvate + D-Glyceraldehyde 3-phosphate (R01064, EC 4.1.2.21). Catalysed by 2-dehydro-3-deoxyphosphogalactonate aldolase: XM25_06025.
4. D-Glyceraldehyde 3-phosphate <=> 3-Phospho-D-glyceroyl phosphate. Reaction R01061 (gapA), as in step 3 of reaction sequence 2.
5. 3-Phospho-D-glyceroyl phosphate <=> 3-Phospho-D-glycerate. Reaction R01512 (pgk), as in step 2 of reaction sequence 2.

[Reaction sequence 24]
1. D-Glucose 1-phosphate <=> UDP-glucose. UTP + D-Glucose 1-phosphate <=> Diphosphate + UDP-glucose (R00289, EC 2.7.7.9). Catalysed by UTP--glucose-1-phosphate uridylyltransferase: XM25_08720, XM25_14695.
2. UDP-glucose <=> Amylose. UDP-glucose + Amylose <=> UDP + Amylose (R00292, EC 2.4.1.11). Catalysed by glycogen synthase: XM25_01953.
3. From the substrate of step 1: D-Glucose 1-phosphate <=> ADP-glucose. ATP + D-Glucose 1-phosphate <=> Diphosphate + ADP-glucose (R00948, EC 2.7.7.27). Catalysed by glucose-1-phosphate adenylyltransferase: XM25_11480.
4. ADP-glucose <=> Amylose. ADP-glucose + Amylose <=> ADP + Amylose (R02421, EC 2.4.1.21). Catalysed by starch synthase: XM25_11475.
5. Amylose <=> Starch (R02110, EC 2.4.1.18). Catalysed by 1,4-alpha-glucan branching enzyme: XM25_11485.

[Reaction sequence 25]
1. GTP <=> (8S)-3',8-Cyclo-7,8-dihydroguanosine 5'-triphosphate. GTP + S-Adenosyl-L-methionine + Reduced acceptor <=> (8S)-3',8-Cyclo-7,8-dihydroguanosine 5'-triphosphate + 5'-Deoxyadenosine + L-Methionine + Acceptor (R09394, EC 4.1.99.22). Catalysed by GTP 3',8-cyclase: MoaA (XM25_01355), MoaA (XM25_03020).
2. (8S)-3',8-Cyclo-7,8-dihydroguanosine 5'-triphosphate <=> Precursor Z. (8S)-3',8-Cyclo-7,8-dihydroguanosine 5'-triphosphate + H2O <=> Precursor Z + Diphosphate (R11372, EC 4.6.1.17). Catalysed by cyclic pyranopterin monophosphate synthase: moaC (XM25_06070).
3. Precursor Z <=> Molybdopterin. Precursor Z + 2 Thiocarboxy-[sulfur-carrier protein] <=> Molybdopterin + 2 Sulfur-carrier protein (R09395, EC 2.8.1.12). Catalysed by molybdopterin synthase catalytic subunit: MoaE (XM25_12220).
4. Molybdopterin <=> Adenylated molybdopterin. ATP + Molybdopterin <=> Diphosphate + Adenylated molybdopterin (R09726, EC 2.7.7.75). Catalysed by molybdopterin adenylyltransferase: MoaB (XM25_01595).
5. Adenylated molybdopterin <=> Molybdoenzyme molybdenum cofactor. Adenylated molybdopterin + Molybdate <=> Molybdoenzyme molybdenum cofactor + AMP + H2O (R09735, EC 2.10.1.1). Catalysed by molybdopterin molybdotransferase: MoeA (XM25_06065).

[Reaction sequence 26]
1. IMP <=> N6-(1,2-Dicarboxyethyl)-AMP. GTP + IMP + L-Aspartate <=> GDP + Orthophosphate + N6-(1,2-Dicarboxyethyl)-AMP (R01135, EC 6.3.4.4). Catalysed by adenylosuccinate synthase: XM25_13905.
2. N6-(1,2-Dicarboxyethyl)-AMP <=> AMP. N6-(1,2-Dicarboxyethyl)-AMP <=> Fumarate + AMP (R01083, EC 4.3.2.2). Catalysed by adenylosuccinate lyase: XM25_10065.
3. AMP <=> ADP. ATP + AMP <=> 2 ADP (R00127, EC 2.7.4.3). Catalysed by adenylate kinase: XM25_09485.
4. ADP <=> ATP. ATP + NDP <=> ADP + Nucleoside triphosphate (R00331, EC 2.7.4.6). Catalysed by nucleoside-diphosphate kinase: ndk.

[Reaction sequence 27]
1. Glycine + Lipoylprotein <=> [Protein]-S8-aminomethyldihydrolipoyllysine + CO2 (R03425, EC 1.4.4.2). Catalysed by glycine cleavage system P protein (glycine dehydrogenase) subunit 1: XM25_01485; glycine cleavage system P protein (glycine dehydrogenase) subunit 2: XM25_01490.
2. [Protein]-S8-aminomethyldihydrolipoyllysine + Tetrahydrofolate <=> Dihydrolipoylprotein + 5,10-Methylenetetrahydrofolate + Ammonia (R04125, EC 2.1.2.10). Catalysed by glycine cleavage system T protein (aminomethyltransferase): XM25_01475.
3. Dihydrolipoylprotein <=> Lipoylprotein. Dihydrolipoylprotein + NAD+ <=> Lipoylprotein + NADH + H+ (R03815, EC 1.8.1.4). Catalysed by dihydrolipoyl dehydrogenase: XM25_06725, XM25_17270.
4. From the substrate of step 2: Glycine + Tetrahydrofolate <=> Ammonia + 5,10-Methylenetetrahydrofolate. Glycine + Tetrahydrofolate + NAD+ <=> 5,10-Methylenetetrahydrofolate + Ammonia + CO2 + NADH + H+ (R01221, EC 1.4.1.27). Catalysed by glycine cleavage system P protein (glycine dehydrogenase) subunit 1: XM25_01485; glycine cleavage system P protein (glycine dehydrogenase) subunit 2: XM25_01490; dihydrolipoyl dehydrogenase: XM25_06725, XM25_17270; glycine cleavage system T protein (aminomethyltransferase): XM25_01475; glycine cleavage system H protein: XM25_01480.

[Reaction sequence 28]
1. 3-Methyl-2-oxobutanoic acid + Acetyl-CoA <=> alpha-Isopropylmalate. alpha-Isopropylmalate + CoA <=> Acetyl-CoA + 3-Methyl-2-oxobutanoic acid + H2O (R01213, EC 2.3.3.13). Catalysed by 2-isopropylmalate synthase: XM25_03100, XM25_10715.
2. alpha-Isopropylmalate => (2R,3S)-3-Isopropylmalate. alpha-Isopropylmalate <=> 2-Isopropylmaleate + H2O (R03968, EC 4.2.1.33). Catalysed by 3-isopropylmalate/(R)-2-methylmalate dehydratase large subunit: XM25_17170; 3-isopropylmalate/(R)-2-methylmalate dehydratase small subunit: XM25_17440. Then: (2R,3S)-3-Isopropylmalate <=> 2-Isopropylmaleate + H2O (R04001, EC 4.2.1.33). Catalysed by 3-isopropylmalate/(R)-2-methylmalate dehydratase large subunit: XM25_17170; 3-isopropylmalate/(R)-2-methylmalate dehydratase small subunit: XM25_17440.
3. (2R,3S)-3-Isopropylmalate <=> 4-Methyl-2-oxopentanoate. (2R,3S)-3-Isopropylmalate + NAD+ <=> (2S)-2-Isopropyl-3-oxosuccinate + NADH + H+ (R04426, EC 1.1.1.85). Catalysed by 3-isopropylmalate dehydrogenase: XM25_17420. Then: 4-Methyl-2-oxopentanoate + CO2 <=> (2S)-2-Isopropyl-3-oxosuccinate (R01652). Non-enzymatic.

[Reaction sequence 29 (genes listed for only part of it)]
1. Acetyl-CoA <=> Malonyl-CoA. ATP + Acetyl-CoA + HCO3- <=> ADP + Orthophosphate + Malonyl-CoA (R00742, EC 6.4.1.2). Catalysed by acetyl-CoA carboxylase, biotin carboxylase subunit: XM25_08235; acetyl-CoA carboxylase carboxyl transferase subunit alpha: XM25_15615; acetyl-CoA carboxylase carboxyl transferase subunit beta: XM25_19475; acetyl-CoA carboxylase biotin carboxyl carrier protein: XM25_08230.
2. Malonyl-CoA <=> Malonyl-[acyl-carrier protein]. Malonyl-CoA + Acyl-carrier protein <=> CoA + Malonyl-[acyl-carrier protein] (R01626, EC 2.3.1.39). Catalysed by [acyl-carrier-protein] S-malonyltransferase: XM25_04920.
3. From the substrate of step 1: Acetyl-CoA <=> Acetyl-[acyl-carrier protein]. Reaction R01624. No gene is listed for this step.
4. Acetyl-[acyl-carrier protein] + Malonyl-[acyl-carrier protein] <=> Acetoacetyl-[acp]. Reaction R04355 (KASI, XM25_04935, XM25_10225), as in step 1 of reaction sequence 1.
* Alternative to steps 3-4: Acetyl-CoA + Malonyl-[acyl-carrier protein] <=> Acetoacetyl-[acp]. Acetyl-CoA + Malonyl-[acyl-carrier protein] <=> Acetoacetyl-[acp] + CoA + CO2 (R10707, EC 2.3.1.180). Catalysed by 3-oxoacyl-[acyl-carrier-protein] synthase III: XM25_05630.

[Reaction sequence 30]
1. D-Glucose 1-phosphate <=> dTDP-glucose. dTTP + D-Glucose 1-phosphate <=> Diphosphate + dTDP-glucose (R02328, EC 2.7.7.24). Catalysed by glucose-1-phosphate thymidylyltransferase: XM25_20750.
2. dTDP-glucose <=> dTDP-4-oxo-6-deoxy-D-glucose. dTDP-glucose <=> dTDP-4-oxo-6-deoxy-D-glucose + H2O (R06513, EC 4.2.1.46). Catalysed by dTDP-glucose 4,6-dehydratase: XM25_20755.
3. dTDP-4-oxo-6-deoxy-D-glucose <=> dTDP-4-dehydro-beta-L-rhamnose (R06514, EC 5.1.3.13). Catalysed by dTDP-4-dehydrorhamnose 3,5-epimerase: XM25_20745.

This pathway is Metabolic pathways - Devosia sp. H5989.
KEGG pathway deq01100
